SRR9220463.asm1 (Gibbons-Lab/2021_microbiome_course_data): Energy Metabolism
Organism: an organism or community that the file does not name
7 reactions and 15 genes.
The model file names no subsystems; reactions are grouped by the subsystem or pathway that their identifiers have in BiGG, VMH, KEGG or MetaCyc, so a group may be only a fragment of its pathway.

1. Cytochrome-c oxidase (2 protons translocated) periplasm, EC 1.9.3.1
   2 Ferrocytochrome C [cytosol] + 4 H+ [cytosol] + 0.5 O2 [cytosol] -> 2 Ferricytochrome c [cytosol] + H2O [cytosol] + 2 H+ [periplasm]
   Genes: k141_32_81 and k141_32_82

2. Cytochrome b Cytochrome c electron transfer
   Ferricytochrome c + Ferrocytochrome c C42H53FeN8O6S2 <-> Ferricytochrome b + Ferrocytochrome C  (cytosol)
   Genes: k141_236_9

3. Cytochrome b Menaquinone oxidoreductase
   2 Ferricytochrome b [cytosol] + Menaquinol 8 [cytosol] -> 2 Ferrocytochrome c C42H53FeN8O6S2 [cytosol] + 2 H+ [periplasm] + Menaquinone 8 [cytosol]
   Genes: k141_258_59

4. Menaquinone:FAD oxidoreductase
   FADH2 + Menaquinone 8 -> FAD + Menaquinol 8  (cytosol)
   Genes: k141_159_209 or k141_258_87 or k141_258_88

5. Menaquinone cytochrome oxidoreductase (periplasmic) 3 proton translocated / 2e-
   2 Ferricytochrome c [cytosol] + H+ [cytosol] + Menaquinol 8 [cytosol] -> 2 Ferrocytochrome C [cytosol] + 3 H+ [periplasm] + Menaquinone 8 [cytosol]
   Genes: k141_130_26

6. Formate Dehydrogenase (menaquinone-8) (periplasm) 2 protons, EC 1.2.2.1
   Formate [periplasm] + 3 H+ [cytosol] + Menaquinone 8 [cytosol] -> CO2 [periplasm] + 2 H+ [periplasm] + Menaquinol 8 [cytosol]
   Genes: k141_40_21 and k141_40_22

7. Hydrogenase (menaquinone8: 2 protons)
   Hydrogen [cytosol] + 2 H+ [cytosol] + Menaquinone 8 [cytosol] -> 2 H+ [extracellular space] + Menaquinol 8 [cytosol]
   Genes: k141_141_96 and k141_185_66 and k141_254_270 and k141_254_271 and k141_254_288

Genes: k141_32_81, k141_32_82, k141_236_9, k141_258_59, k141_130_26, k141_159_209, k141_258_87, k141_258_88, k141_40_21, k141_40_22, k141_141_96, k141_185_66, k141_254_270, k141_254_271, k141_254_288